Alternate Carbon Metabolism in Pseudomonas aeruginosa PAO1
Subsystem of iMO1056 (opencobra/cobratoolbox), a genome-scale metabolic model of Pseudomonas aeruginosa PAO1. It holds 16 reactions and 23 genes.

1. arabinose-5-phosphate isomerase, EC 5.3.1.13
   D-Ribulose 5-phosphate <=> D-Arabinose 5-phosphate  (cytosol)
   Genes: PA4457

2. N-acetylglucosamine-6-phosphate deacetylase, EC 3.5.1.25
   N-Acetyl-D-glucosamine 6-phosphate + H2O => Acetate + D-Glucosamine 6-phosphate  (cytosol)
   Genes: PA3758

3. alcohol dehydrogenase (glycerol), EC 1.1.1.21, 1.1.1.72
   NADH + D-Glyceraldehyde + H+ <=> NAD+ + Glycerol  (cytosol)
   Genes: adhC [PA3629]

4. glycerol kinase, EC 2.7.1.30
   ATP + Glycerol => H+ + sn-Glycerol 3-phosphate + ADP  (cytosol)
   Genes: glpK [PA3582] or (PA3579 or PA1487)

5. glycerol-3-phosphate dehydrogenase (NADP), EC 1.1.1.94
   sn-Glycerol 3-phosphate + NADP+ <=> NADPH + Dihydroxyacetone phosphate + H+  (cytosol)
   Genes: gpsA [PA1614]

6. aldehyde dehydrogenase (acetaldehyde, NAD), EC 1.2.1.3, 1.2.1.5
   NAD+ + H2O + Acetaldehyde => 2 H+ + Acetate + NADH  (cytosol)
   Genes: exaC [PA1984] or PA4022 or PA0219 or PA5312

7. fructose-1-phosphate kinase
   ATP + D-Fructose 1-phosphate => D-Fructose 1,6-bisphosphate + H+ + ADP  (cytosol)
   Genes: fruK [PA3561]

8. UTP-glucose-1-phosphate uridylyltransferase
   D-Glucose 1-phosphate + UTP + H+ <=> UDPglucose + Diphosphate  (cytosol)
   Genes: galU [PA2023]

9. UDPglucose 4-epimerase, EC 5.1.3.2
   UDPglucose <=> UDPgalactose  (cytosol)
   Genes: wbpM [PA3141] or galE [PA1384] or wbpK [PA3146] or PA4068

10. gluconokinase, EC 2.7.1.12
   ATP + D-Gluconate => H+ + 6-Phospho-D-gluconate + ADP  (cytosol)
   Genes: PA2321 or PA2321

11. lactaldehyde dehydrogenase
   NAD+ + L-Lactaldehyde + H2O <=> L-Lactate + NADH + 2 H+  (cytosol)
   Genes: adhC [PA3629] or PA5312 or PA0219

12. mannitol-1-phosphate 5-dehydrogenase, EC 1.1.1.17
   NAD+ + D-Mannitol 1-phosphate <=> NADH + D-Fructose 6-phosphate + H+  (cytosol)
   Genes: mtlD [PA2342]

13. Phosphofructokinase, EC 2.7.1.11, 2.7.1.144, 2.7.1.56
   ATP + D-Tagatose 6-phosphate => D-Tagatose 1,6-biphosphate + ADP + H+  (cytosol)
   Genes: fruK [PA3561]

14. phosphomannomutase, EC 5.4.2.8
   D-Mannose 1-phosphate <=> D-Mannose 6-phosphate  (cytosol)
   Genes: algC [PA5322]

15. ribokinase, EC 2.7.1.15
   ATP + D-Ribose => ADP + alpha-D-Ribose 5-phosphate + H+  (cytosol)
   Genes: rbsK [PA1950]

16. xylulokinase, EC 2.7.1.17
   ATP + D-Xylulose => ADP + D-Xylulose 5-phosphate + H+  (cytosol)
   Genes: PA3024 or mtlY [PA2343]